Alcanivorax-pacificus (paromita98/RECONSTRUCTION-OF-GENOME-SCALE-METABOLIC-MODEL): 6-gingerol analog biosynthesis (engineered)
Organism: Isoalcanivorax pacificus
44 reactions and 3 genes.

- ATP + CoA + Butyrate → PPi + H+ + AMP + Butyryl-CoA in the cytosol. Butanoate:CoA ligase (AMP-forming) (EC 6.2.1.3), no gene assigned.
- ATP + CoA + Palmitate → PPi + H+ + AMP + Palmitoyl-CoA in the cytosol. Palmitate:CoA ligase (AMP-forming) (EC 6.2.1.3), no gene assigned.
- O2 + Palmitoyl-CoA → H2O2 + (2E)-Hexadecenoyl-CoA in the cytosol. acyl-CoA oxidase (hexadecanoyl-CoA), peroxisomal (EC 1.3.3.6), encoded by NZ_CP004387_1_1620354_1621511.
- ATP + CoA + 4-Coumarate → PPi + H+ + AMP + 4-Coumaroyl-CoA in the cytosol. 4-Coumarate:CoA ligase (AMP-forming) (EC 6.2.1.12), no gene assigned.
- ATP + CoA + Caffeate → PPi + H+ + AMP + Caffeoyl-CoA in the cytosol. Caffeate:CoA ligase (AMP-forming) (EC 6.2.1.12), no gene assigned.
- ATP + CoA + Ferulate → PPi + H+ + AMP + Feruloyl-CoA in the cytosol. Ferulate:CoA ligase (AMP-forming) (EC 6.2.1.34), encoded by NZ_CP004387_1_1498127_1499629 or NZ_CP004387_1_2578865_2577330.
- ATP + CoA + Sinapate → PPi + H+ + AMP + Sinapoyl-CoA in the cytosol. Sinapate:CoA ligase (AMP-forming) (EC 6.2.1.12), no gene assigned.
- ATP + CoA + (E)-Cinnamate → PPi + H+ + AMP + Cinnamoyl-CoA in the cytosol. trans-Cinnamate:CoA ligase (AMP-forming) (EC 6.2.1.12), no gene assigned.
- ATP + CoA + 5-Hydroxyferulate → PPi + AMP + 5-Hydroxyferuloyl-CoA in the cytosol. 4-coumarate:CoA ligase (AMP-forming) (EC 6.2.1.12), no gene assigned.
- ATP + CoA + fa1 → PPi + AMP + fa1coa in the cytosol. FACOAL140(ISO) (EC 6.2.1.3), no gene assigned.
- ATP + CoA + fa4 → PPi + AMP + fa4coa in the cytosol. FACOAL150(anteiso) (EC 6.2.1.3), no gene assigned.
- ATP + CoA + fa3 → PPi + AMP + fa3coa in the cytosol. FACOAL150(ISO) (EC 6.2.1.3), no gene assigned.
- ATP + CoA + fa6 → PPi + AMP + fa6coa in the cytosol. FACOAL160(ISO) (EC 6.2.1.3), no gene assigned.
- ATP + CoA + fa12 → PPi + AMP + fa12coa in the cytosol. FACOAL170(anteiso) (EC 6.2.1.3), no gene assigned.
- ATP + CoA + fa11 → PPi + AMP + fa11coa in the cytosol. FACOAL170(ISO) (EC 6.2.1.3), no gene assigned.
- ATP + CoA + Myristic acid → PPi + H+ + AMP + Myristoyl-CoA in the cytosol. acyl-coenzyme A ligase (EC 6.2.1.3), no gene assigned.
- O2 + Myristoyl-CoA → H2O2 + (2E)-Tetradecenoyl-CoA in the cytosol. acyl-CoA oxidase (EC 1.3.3.6), encoded by NZ_CP004387_1_1620354_1621511.
- ATP [cytosol] + CoA [cytosol] + H+ [extracellular space] + Decanoate [extracellular space] → PPi [cytosol] + 2 H+ [cytosol] + AMP [cytosol] + Decanoyl-CoA [cytosol]. fatty-acid-CoA ligase (decanoate transport via vectoral Co-A coupling) (EC 6.2.1.3), no gene assigned.
- O2 + Decanoyl-CoA → H2O2 + (2E)-Decenoyl-CoA in the cytosol. acyl-CoA oxidase (decanoyl-CoA), peroxisomal (EC 1.3.3.6), encoded by NZ_CP004387_1_1620354_1621511.
- ATP [cytosol] + CoA [cytosol] + H+ [extracellular space] + ddca [extracellular space] → PPi [cytosol] + 2 H+ [cytosol] + AMP [cytosol] + Lauroyl-CoA [cytosol]. fatty-acid-CoA ligase (dodecanoate transport via vectoral Co-A coupling) (EC 6.2.1.3), no gene assigned.
- O2 + Lauroyl-CoA → H2O2 + (2E)-Dodecenoyl-CoA in the cytosol. acyl-CoA oxidase (dodecanoyl-CoA), peroxisomal (EC 1.3.3.6), encoded by NZ_CP004387_1_1620354_1621511.
- ATP [cytosol] + CoA [cytosol] + H+ [extracellular space] + Myristic acid [extracellular space] → PPi [cytosol] + 2 H+ [cytosol] + AMP [cytosol] + Myristoyl-CoA [cytosol]. fatty-acid-CoA ligase (tetradecanoate transport via vectoral Co-A coupling) (EC 6.2.1.3), no gene assigned.
- ATP [cytosol] + CoA [cytosol] + H+ [extracellular space] + tetradecenoate [extracellular space] → PPi [cytosol] + H+ [cytosol] + AMP [cytosol] + Tetradecenoyl-CoA [cytosol]. fatty-acid-CoA ligase (tetradecenoate transport via vectoral Co-A coupling) (EC 6.2.1.3), no gene assigned.
- ATP [cytosol] + CoA [cytosol] + H+ [extracellular space] + Palmitate [extracellular space] → PPi [cytosol] + 2 H+ [cytosol] + AMP [cytosol] + Palmitoyl-CoA [cytosol]. fatty-acid-CoA ligase (hexadecanoate transport via vectoral Co-A coupling) (EC 6.2.1.3), no gene assigned.
- ATP [cytosol] + CoA [cytosol] + H+ [extracellular space] + hexadecenoate [extracellular space] → PPi [cytosol] + H+ [cytosol] + AMP [cytosol] + Hexadecenoyl-CoA [cytosol]. fatty-acid-CoA ligase (hexadecenoate transport via vectoral Co-A coupling) (EC 6.2.1.3), no gene assigned.
- ATP [cytosol] + CoA [cytosol] + H+ [extracellular space] + ocdca [extracellular space] → PPi [cytosol] + 2 H+ [cytosol] + AMP [cytosol] + strcoa [cytosol]. fatty-acid-CoA ligase (octadecanoate transport via vectoral Co-A coupling) (EC 6.2.1.3), no gene assigned.
- H+ + O2 + strcoa → H2O2 + (2E)-Octadecenoyl-CoA in the cytosol. acyl-CoA oxidase (octadecanoyl-CoA), peroxisomal (EC 1.3.3.6), encoded by NZ_CP004387_1_1620354_1621511.
- ATP [cytosol] + CoA [cytosol] + H+ [extracellular space] + octadecenoate [extracellular space] → PPi [cytosol] + H+ [cytosol] + AMP [cytosol] + Octadecenoyl-CoA [cytosol]. fatty-acid-CoA ligase (octadecenoate transport via vectoral Co-A coupling) (EC 6.2.1.3), no gene assigned.
- ATP [cytosol] + CoA [cytosol] + H+ [extracellular space] + Hexanoate [extracellular space] → PPi [cytosol] + 2 H+ [cytosol] + AMP [cytosol] + Hexanoyl-CoA [cytosol]. fatty-acid-CoA ligase (hexanoate transport via vectoral Co-A coupling) (EC 6.2.1.3), no gene assigned.
- ATP [cytosol] + CoA [cytosol] + H+ [extracellular space] + octanoate [extracellular space] → PPi [cytosol] + 2 H+ [cytosol] + AMP [cytosol] + Octanoyl-CoA [cytosol]. fatty-acid-CoA ligase (octanoate transport via vectoral Co-A coupling) (EC 6.2.1.3), no gene assigned.
- ATP + CoA + octanoate → PPi + H+ + AMP + Octanoyl-CoA in the cytosol. octanoyl-CoA ligase (EC 6.2.1.3), no gene assigned.
- ATP + CoA + octadecynoate → PPi + AMP + Octadecynoyl-CoA in the cytosol. fatty-acid--CoA ligase (octadecynoate) (EC 6.2.1.3), no gene assigned.
- ATP + CoA + ocdca → PPi + H+ + AMP + strcoa in the cytosol. acyl-coenzyme A ligase (EC 6.2.1.3), no gene assigned.
- ATP + CoA + ddca → PPi + H+ + AMP + Lauroyl-CoA in the cytosol. acyl-coenzyme A ligase (EC 6.2.1.3), no gene assigned.
- ATP + CoA + Decanoate → PPi + H+ + AMP + Decanoyl-CoA in the cytosol. fatty-acid--CoA ligase (decanoate), peroxisomal (EC 6.2.1.3), no gene assigned.
- ATP + CoA + Fatty acid (Iso-C16:1) ⇌ PPi + H+ + AMP + Iso-C16:1 CoA in the cytosol. fatty-acid--CoA ligase (Iso-C16:1) (EC 6.2.1.3), no gene assigned.
- ATP + CoA + Fatty acid (Anteiso-C17:1) ⇌ PPi + H+ + AMP + Anteiso-C17:1 CoA in the cytosol. fatty-acid--CoA ligase (anteiso-C17:1) (EC 6.2.1.3), no gene assigned.
- ATP + CoA + Fatty acid (Iso-C17:1) ⇌ PPi + H+ + AMP + Iso-C17:1 CoA in the cytosol. fatty-acid--CoA ligase (Iso-C17:1) (EC 6.2.1.3), no gene assigned.
- ATP + CoA + fa1 → PPi + AMP + Iso-C14:0 CoA in the cytosol. fatty-acid--CoA ligase (Iso-C14:0) (EC 6.2.1.3), no gene assigned.
- ATP + CoA + fa4 → PPi + AMP + Anteiso-C15:0 CoA in the cytosol. fatty-acid--CoA ligase (anteiso-C15:0) (EC 6.2.1.3), no gene assigned.
- ATP + CoA + fa3 → PPi + AMP + Iso-C15:0 CoA in the cytosol. fatty-acid--CoA ligase (Iso-C15:0) (EC 6.2.1.3), no gene assigned.
- ATP + CoA + fa6 → PPi + AMP + Iso-C16:0 CoA in the cytosol. fatty-acid--CoA ligase (Iso-C16:0) (EC 6.2.1.3), no gene assigned.
- ATP + CoA + fa11 → PPi + AMP + Iso-C17:0 CoA in the cytosol. fatty-acid--CoA ligase (Iso-C17:0) (EC 6.2.1.3), no gene assigned.
- ATP + CoA + Oleate → PPi + H+ + AMP + cis-octadec-9-enoyl-coa in the cytosol. acyl coa transferase (c18:1(c9)) (EC 6.2.1.3), no gene assigned.

Genes: NZ_CP004387_1_1498127_1499629, NZ_CP004387_1_2578865_2577330, NZ_CP004387_1_1620354_1621511